Non-homologous end-joining - Pseudomonas simiae PICF7
KEGG pathway pff03450
Organism: Pseudomonas simiae PICF7 (Prokaryotes > Bacteria > other Gammaproteobacteria > Pseudomonas)
Genes are placed on KEGG's reference pathway by orthology. The organism may not use every step.
Only part of this genome's gene assignments is listed here.
Class: Genetic Information Processing > Replication and repair

Genes
  ligD (PFLUOLIPICF724270): ATP-dependent DNA ligase [K01971; EC 6.5.1.1]
  PFLUOLIPICF724265: DNA repair protein [K10979]
